# Cardiolipin Biosynthesis CL(18:1(9Z)/18:2(9Z,11Z)/18:2(9Z,11Z)/18:2(9Z,11Z)) (SMP0652930)

Organism: Rattus norvegicus
Category: Metabolite Pathway / Metabolic
Propagated by homology from SMP0214751

## Description
Cardiolipin (CL) is an important component of the inner mitochondrial membrane where it constitutes about 20% of the total lipid composition. It is essential for the optimal function of numerous enzymes that are involved in mitochondrial energy metabolism (Wikipedia). Cardiolipin biosynthesis occurs mainly in the mitochondria, but there also exists an alternative synthesis route for CDP-diacylglycerol that takes place in the endoplasmic reticulum. This second route may supplement this pathway. All membrane-localized enzymes are coloured dark green in the image. First, dihydroxyacetone phosphate (or glycerone phosphate) from glycolysis is used by the cytosolic enzyme glycerol-3-phosphate dehydrogenase [NAD(+)] to synthesize sn-glycerol 3-phosphate. Second, the mitochondrial outer membrane enzyme glycerol-3-phosphate acyltransferase esterifies an acyl-group to the sn-1 position of sn-glycerol 3-phosphate to form 1-acyl-sn-glycerol 3-phosphate (lysophosphatidic acid or LPA). Third, the enzyme 1-acyl-sn-glycerol-3-phosphate acyltransferase converts LPA into phosphatidic acid (PA or 1,2-diacyl-sn-glycerol 3-phosphate) by esterifying an acyl-group to the sn-2 position of the glycerol backbone. PA is then transferred to the inner mitochondrial membrane to continue cardiolipin synthesis. Fourth, magnesium-dependent phosphatidate cytidylyltransferase catalyzes the conversion of PA into CDP-diacylglycerol. Fifth, CDP-diacylglycerol--glycerol-3-phosphate 3-phosphatidyltransferase synthesizes phosphatidylglycerophosphate (PGP). Sixth, phosphatidylglycerophosphatase and protein-tyrosine phosphatase dephosphorylates PGP to form phosphatidylglycerol (PG). Last, cardiolipin synthase catalyzes the synthesis of cardiolipin by transferring a phosphatidyl group from a second CDP-diacylglycerol to PG. It requires a divalent metal cation cofactor.

## References
PMID 15057822, PMID 22673903, PMID 15489334, PMID 15632090